cholesterol biosynthesis (plants, early side-chain reductase) in Isoalcanivorax pacificus
Subsystem of Alcanivorax-pacificus (paromita98/RECONSTRUCTION-OF-GENOME-SCALE-METABOLIC-MODEL), a genome-scale metabolic model of Isoalcanivorax pacificus. It holds 8 reactions and 1 gene.

1. 5alpha-Cholest-7-en-3beta-ol delta7-delta8-isomerase, EC 5.3.3.5
   Zymostenol => Lathosterol  (cytosol)

2. 5alpha-cholest-7-en-3beta-ol, NADH:oxygen 5-oxidoreductase, EC 1.14.19.20, 1.14.21.6
   H+ + O2 + NADH + Lathosterol => 2 H2O + NAD + Provitamin D3  (cytosol)
   Genes: NZ_CP004387_1_651534_652598

3. 5alpha-cholest-7-en-3beta-ol, NADPH:oxygen 5-oxidoreductase, EC 1.14.19.20, 1.14.21.6
   H+ + O2 + NADPH + Lathosterol => 2 H2O + NADP + Provitamin D3  (cytosol)
   Genes: NZ_CP004387_1_651534_652598

4. 4alpha-Methylcholesta-8-en-3beta-ol delta7-delta8-isomerase, EC 5.3.3.5
   4alpha-Methylcholesta-8-en-3beta-ol => Methostenol  (cytosol)

5. delta8,24-Cholestadien-3beta-ol delta7-delta8-isomerase, EC 5.3.3.5
   Zymosterol => 5alpha-Cholesta-7,24-dien-3beta-ol  (cytosol)

6. rxn07315, EC 5.3.3.5
   4alpha-Methylfecosterol => 24-Methylene lophenol  (cytosol)

7. 5alpha-cholest-7-en-3beta-ol, NAD(P)H:oxygen 5-oxidoreductase, EC 1.14.19.20, 1.14.21.6
   NADP + Episterol <=> NADPH + 5,7,24(28)-Ergostatrienol  (cytosol)
   Genes: NZ_CP004387_1_651534_652598

8. 5alpha-cholest-7-en-3beta-ol, NAD(P)H:oxygen 5-oxidoreductase, EC 1.14.19.20, 1.14.21.6
   NADP + Episterol <=> H+ + NADPH + 5-Dehydroepisterol  (cytosol)
   Genes: NZ_CP004387_1_651534_652598